Galactose metabolism in Fusobacterium nucleatum subsp. nucleatum ATCC 23726
Subsystem of 525283.9 (emmamglass/PATHGENN), a genome-scale metabolic model of Fusobacterium nucleatum subsp. nucleatum ATCC 23726. It holds 11 reactions and 7 genes.
The model file names no subsystems; reactions are grouped by the subsystem or pathway that their identifiers have in BiGG, VMH, KEGG or MetaCyc, so a group may be only a fragment of its pathway.
Gene identifiers with a prefix, such as fnu:FN0378, appear to be sequence matches in KEGG and can belong to other species.

1. 4-epimerase (rxn38829_c), EC 5.1.3.2
   UDP-glucose ⇌ UDP-galactose  (cytosol)
   Genes: fnu:FN0378 or fnu:FN2109

2. UDPglucose:alpha-D-galactose-1-phosphate uridylyltransferase (rxn00701_c), EC 2.7.7.12
   D-Galactose 1-phosphate + UDP-glucose ⇌ UDP-galactose + Glucose-1-phosphate  (cytosol)
   Genes: fnu:FN2108

3. ATP:D-galactose 1-phosphotransferase (rxn34770_c), EC 2.7.1.6
   Galactose + ATP ⇌ ADP + H+ + D-Galactose 1-phosphate  (cytosol)
   Genes: fnu:FN2107

4. Protein-N(pai)-phosphohistidine:N-Acetyl-D-galactosamine N(pai)-phosphotransferase (rxn15728_c), EC 2.7.1.69
   N-Acetyl-beta-D-galactosamine + Protein N-pros-phosphohistidine ⇌ N-Acetyl-D-galactosamine 6-phosphate + Protein histidine  (cytosol)
   Genes: cbut:ATN24_03465

5. Stachyose Fructohydrolase (rxn33560_c), EC 3.2.1.26
   Stachyose + H2O ⇌ Manninotriose + D-Fructose  (cytosol)
   Genes: fhw:RN87_09490

6. Sucrose Alpha-Glucohydrolase (rxn33488_c), EC 3.2.1.10, 3.2.1.20, 3.2.1.26
   H2O + Sucrose ⇌ D-Fructose + ALPHA-D-GLUCOSE  (cytosol)
   Genes: fhw:RN87_09490

7. Raffinose Fructohydrolase (rxn31954_c), EC 3.2.1.26
   Melitose + H2O ⇌ Melibiose + D-Fructose  (cytosol)
   Genes: fhw:RN87_09490

8. CTP:D-Tagatose 6-phosphate 1-phosphotransferase (rxn32803_c), EC 2.7.1.11
   D-Tagatose 6-phosphate + CTP ⇌ D-Tagatose 1,6-biphosphate + H+ + CDP  (cytosol)
   Genes: fnu:FN0410

9. ITP:D-Tagatose 6-phosphate 1-phosphotransferase (rxn32571_c), EC 2.7.1.11
   ITP + D-Tagatose 6-phosphate ⇌ IDP + H+ + D-Tagatose 1,6-biphosphate  (cytosol)
   Genes: fnu:FN0410

10. UTP:D-Tagatose 6-phosphate 1-phosphotransferase (rxn32492_c), EC 2.7.1.11
   UTP + D-Tagatose 6-phosphate ⇌ UDP + H+ + D-Tagatose 1,6-biphosphate  (cytosol)
   Genes: fnu:FN0410

11. ATP:D-tagatose-6-phosphate 1-phosphotransferase (rxn33087_c), EC 2.7.1.11, 2.7.1.144, 2.7.1.56
   ATP + D-Tagatose 6-phosphate ⇌ ADP + H+ + D-Tagatose 1,6-biphosphate  (cytosol)
   Genes: fnu:FN0410

Genes: fnu:FN2108, fnu:FN0378, fnu:FN2109, fnu:FN2107, cbut:ATN24_03465, fhw:RN87_09490, fnu:FN0410